One subsystem of iAF692_h2_co2 (desmondlun/MOST), a genome-scale metabolic model of an organism or community that the file does not name: 48 reactions.
The model file names no subsystems; reactions are grouped by the subsystem or pathway that their identifiers have in BiGG, VMH, KEGG or MetaCyc, so a group may be only a fragment of its pathway.

- Dihydroxyacetone phosphate + Iminoaspartate => 2 H2O + Phosphate + Quinolinate in the cytosol. quinolinate synthase (EC 2.5.1.72), no gene assigned.
- 2 H+ + 5-Phospho-alpha-D-ribose 1-diphosphate + Quinolinate => CO2 + Nicotinate D-ribonucleotide + Diphosphate in the cytosol. nicotinate-nucleotide diphosphorylase carboxylating (EC 2.4.2.19), no gene assigned.
- Adenosyl cobinamide phosphate + GTP + H+ => Adenosine-GDP-cobinamide + Diphosphate in the cytosol. Adenosyl cobinamide phosphate guanyltransferase (EC 2.7.7.62), no gene assigned.
- 3-Methyl-2-oxobutanoate + H2O + 5 10-Methylenetetrahydrofolate => 2-Dehydropantoate + 5 6 7 8-Tetrahydrofolate in the cytosol. 3-methyl-2-oxobutanoate hydroxymethyltransferase (EC 2.1.2.11), no gene assigned.
- 2-Dehydropantoate + H+ + NADPH => NADP+ + R -Pantoate in the cytosol. 2-dehydropantoate 2-reductase (EC 1.1.1.169), no gene assigned.
- beta-Alanine + ATP + R -Pantoate => AMP + H+ + R -Pantothenate + Diphosphate in the cytosol. pantothenate synthase (EC 6.3.2.1), no gene assigned.
- ATP + R -Pantothenate => D-4 -Phosphopantothenate + ADP + H+ in the cytosol. pantothenate kinase (EC 2.7.1.33), no gene assigned.
- D-4 -Phosphopantothenate + CTP + L-Cysteine => N- R -4-Phosphopantothenoyl -L-cysteine + CMP + H+ + Diphosphate in the cytosol. phosphopantothenate-cysteine ligase (EC 6.3.2.5), no gene assigned.
- N- R -4-Phosphopantothenoyl -L-cysteine + H+ => CO2 + Pantetheine 4 -phosphate in the cytosol. phosphopantothenoylcysteine decarboxylase (EC 4.1.1.36), no gene assigned.
- ATP + H+ + Pantetheine 4 -phosphate => Dephospho-CoA + Diphosphate in the cytosol. pantetheine-phosphate adenylyltransferase (EC 2.7.7.3), no gene assigned.
- ATP + Dephospho-CoA => ADP + CoA + H+ in the cytosol. dephospho-CoA kinase (EC 2.7.1.24), no gene assigned.
- 7 8-Dihydrofolate + H+ + NADPH <=> NADP+ + 5 6 7 8-Tetrahydrofolate in the cytosol. dihydrofolate reductase (EC 1.5.1.3), no gene assigned.
- ATP + Cobinamide + H+ <=> Adenosyl cobinamide + Inorganic triphosphate in the cytosol. Cobinamide adenyltransferase (EC 2.5.1.17), no gene assigned.
- Dihydroneopterin monophosphate + H2O => Dihydroneopterin + Phosphate in the cytosol. Dihydroneopterin monophosphate dephosphorylase (EC 3.6.1, 3.6.1.-), no gene assigned.
- 4-Methyl-5- 2-hydroxyethyl -thiazole + ATP => 4-Methyl-5- 2-phosphoethyl -thiazole + ADP + H+ in the cytosol. hydroxyethylthiazole kinase (EC 2.7.1.50), no gene assigned.
- 2-Methyl-4-amino-5-hydroxymethylpyrimidine diphosphate + 4-Methyl-5- 2-phosphoethyl -thiazole + H+ => Diphosphate + Thiamin monophosphate in the cytosol. thiamine-phosphate diphosphorylase (EC 2.5.1.3), no gene assigned.
- ATP + H+ + NMN => NAD+ + Diphosphate in the cytosol. nicotinamide-nucleotide adenylyltransferase (EC 2.7.7.1, 2.7.7.18), no gene assigned.
- Oxidized glutathione + H+ + NADPH <=> 2 Reduced glutathione + NADP+ in the cytosol. glutathione oxidoreductase (EC 1.8.1.7), no gene assigned.
- 6-hydroxymethyl dihydropterin + ATP => 6-hydroxymethyl-dihydropterin pyrophosphate + AMP + H+ in the cytosol. 6-hydroxymethyl-dihydropterin pyrophosphokinase (EC 2.7.6.3), no gene assigned.
- 4-Aminobenzoate + 6-hydroxymethyl-dihydropterin pyrophosphate => Dihydropteroate + Diphosphate in the cytosol. dihydropteroate synthase (EC 2.5.1.15), no gene assigned.
- ATP + Dihydropteroate + L-Glutamate => ADP + 7 8-Dihydrofolate + H+ + Phosphate in the cytosol. dihydrofolate synthase (EC 6.3.2.12, 6.3.2.17), no gene assigned.
- Dimethylallyl diphosphate + Isopentenyl diphosphate => Geranyl diphosphate + Diphosphate in the cytosol. _dimethylallyltranstransferase (EC 2.5.1.1), no gene assigned.
- Geranyl diphosphate + Isopentenyl diphosphate => Farnesyl diphosphate + Diphosphate in the cytosol. _geranyltranstransferase (EC 2.5.1.10), no gene assigned.
- S-Adenosyl-L-methionine + cobalt-precorrin 2 => S-Adenosyl-L-homocysteine + cobalt-precorrin 3 + H+ in the cytosol. precorrin-2 C20-methyltransferase (EC 2.1.1.151), no gene assigned.
- S-Adenosyl-L-methionine + cobalt-precorrin 3 => S-Adenosyl-L-homocysteine + cobalt-precorrin 4 in the cytosol. precorrin-3B C17-methyltransferase (EC 2.1.1.131), no gene assigned.
- ATP + L-Cysteine + 1-deoxy-D-xylulose 5-phosphate + L-Tyrosine => 4-Hydroxy-benzyl alcohol + 4-Methyl-5- 2-phosphoethyl -thiazole + L-Alanine + AMP + CO2 + H+ + H2O + Diphosphate in the cytosol. thiazole phosphate synthesis, no gene assigned.
- L-Alanine + H+ + Pimeloyl-CoA <=> 8-Amino-7-oxononanoate + CO2 + CoA in the cytosol. 8-amino-7-oxononanoate synthase (EC 2.3.1.47), no gene assigned.
- 8-Amino-7-oxononanoate + S-Adenosyl-L-methionine <=> S-Adenosyl-4-methylthio-2-oxobutanoate + 7 8-Diaminononanoate in the cytosol. adenosylmethionine-8-amino-7-oxononanoate transaminase (EC 2.6.1.62), no gene assigned.
- ATP + NAD+ => ADP + H+ + NADP+ in the cytosol. NAD kinase (EC 2.7.1.23), no gene assigned.
- L-Aspartate + H+ => beta-Alanine + CO2 in the cytosol. aspartate 1-decarboxylase (EC 4.1.1.11, 4.1.1.15), no gene assigned.
- ATP + Deamino-NAD+ + Ammonium => AMP + H+ + NAD+ + Diphosphate in the cytosol. NAD synthase nh3 (EC 6.3.1.5, 6.3.5.1), no gene assigned.
- 5-Amino-6- 5 -phosphoribitylamino uracil + H2O => 4- 1-D-Ribitylamino -5-aminouracil + Phosphate in the cytosol. pyrimidine phosphatase (EC 3.1.3.-, 3.1.3.104), no gene assigned.
- 4- 1-D-Ribitylamino -5-aminouracil + 3 4-dihydroxy-2-butanone 4-phosphate => 6 7-Dimethyl-8- 1-D-ribityl lumazine + 2 H2O + Phosphate in the cytosol. riboflavin synthase (EC 2.5.1.78, 2.5.1.9), no gene assigned.
- 2 6 7-Dimethyl-8- 1-D-ribityl lumazine => 4- 1-D-Ribitylamino -5-aminouracil + Riboflavin in the cytosol. riboflavin synthase (EC 2.5.1.9), no gene assigned.
- Adenosyl cobyrinate diamide + 4 ATP + 4 L-Glutamine + 4 H2O => adenosyl-cobyric acid + 4 ADP + 4 L-Glutamate + 4 H+ + 4 Phosphate in the cytosol. adenosylcobyric acid synthase glutamine-hydrolysing (EC 6.3.5.10), no gene assigned.
- ATP + L-Glutamate + tRNA Glu => AMP + L-Glutamyl-tRNA Glu + Diphosphate in the cytosol. Glutamyl-tRNA synthetase (EC 6.1.1, 6.1.1.17, 6.1.1.24), no gene assigned.
- L-Glutamyl-tRNA Glu + H+ + NADPH => L-Glutamate 1-semialdehyde + NADP+ + tRNA Glu in the cytosol. glutamyl-tRNA reductase (EC 1.2.1.70), no gene assigned.
- Dethiobiotin + 2 Sulfur <=> Biotin + Hydrogen sulfide in the cytosol. biotin synthase (EC 2.8.1.6), no gene assigned.
- 4-Amino-5-hydroxymethyl-2-methylpyrimidine + ATP => 4-Amino-2-methyl-5-phosphomethylpyrimidine + ADP + H+ in the cytosol. hydroxymethylpyrimidine kinase ATP (EC 2.7.1.49), no gene assigned.
- 4-Amino-2-methyl-5-phosphomethylpyrimidine + ATP => 2-Methyl-4-amino-5-hydroxymethylpyrimidine diphosphate + ADP in the cytosol. phosphomethylpyrimidine kinase (EC 2.7.4.7), no gene assigned.
- cobalt-precorrin 6 + H+ + NADPH => cobalt-dihydro-precorrin 6 + NADP+ in the cytosol. precorrin-6A reductase (EC 1.3.1.54), no gene assigned.
- 2 5-Amino-4-oxopentanoate => H+ + 2 H2O + Porphobilinogen in the cytosol. porphobilinogen synthase (EC 4.2.1.24), no gene assigned.
- H2O + 4 Porphobilinogen => Hydroxymethylbilane + 4 Ammonium in the cytosol. hydroxymethylbilane synthase (EC 2.5.1.61, 4.3.1.8), no gene assigned.
- Hydroxymethylbilane => H2O + Uroporphyrinogen III in the cytosol. uroporphyrinogen-III synthase (EC 4.2.1.75), no gene assigned.
- 2 S-Adenosyl-L-methionine + Uroporphyrinogen III => 2 S-Adenosyl-L-homocysteine + dihydrosirohydrochlorin + H+ in the cytosol. uroporphyrinogen methyltransferase (EC 2.1.1.107), no gene assigned.
- dihydrosirohydrochlorin + NAD+ => H+ + NADH + sirohydrochlorin in the cytosol. sirohydrochlorin dehydrogenase NAD (EC 1.3.1.76), no gene assigned.
- Fe2+ + sirohydrochlorin => 3 H+ + Siroheme in the cytosol. sirohydrochlorin ferrochetalase (EC 4.99.1.4), no gene assigned.
- D-Ribulose 5-phosphate => 3 4-dihydroxy-2-butanone 4-phosphate + Formate + H+ in the cytosol. 3 4-Dihydroxy-2-butanone-4-phosphate synthase (EC 4.1.99.12), no gene assigned.

Subsystem: Cofactor and Prosthetic Group Biosynthesis